Tyrosine, Tryptophan, and Phenylalanine Metabolism in an organism or community that the file does not name
Subsystem of 31753 (SBRG/Pseudomonas_putida_GEMs), a genome-scale metabolic model of an organism or community that the file does not name. It holds 19 reactions and 25 genes.
The model file names no subsystems; reactions are grouped by the subsystem or pathway that their identifiers have in BiGG, VMH, KEGG or MetaCyc, so a group may be only a fragment of its pathway.

1. 3 deoxy D arabino heptulosonate 7 phosphate synthetase, EC 4.1.2.15
   D-Erythrose 4-phosphate + H2O + Phosphoenolpyruvate => 2-Dehydro-3-deoxy-D-arabino-heptonate 7-phosphate + Phosphate  (cytosol)
   Genes: PP_3080 or PP_2324 or PP_1866

2. 3 dehydroquinate synthase, EC 4.2.3.4
   2-Dehydro-3-deoxy-D-arabino-heptonate 7-phosphate => 3-Dehydroquinate + Phosphate  (cytosol)
   Genes: PP_5078 or 12633_05198

3. 3-dehydroquinate dehydratase, irreversible, EC 4.2.1.10
   3-Dehydroquinate => 3-Dehydroshikimate + H2O  (cytosol)
   Genes: PP_2407

4. shikimate dehydrogenase, EC 1.1.1.25
   3-Dehydroshikimate + H+ + NADPH <=> NADP+ + Shikimate  (cytosol)
   Genes: PP_0074 or PP_2406 or PP_3768

5. shikimate kinase, EC 2.7.1.71
   ATP + Shikimate => ADP + H+ + Shikimate 5-phosphate  (cytosol)
   Genes: PP_5079

6. 3 phosphoshikimate 1 carboxyvinyltransferase, EC 2.5.1.19
   Phosphoenolpyruvate + Shikimate 5-phosphate <=> 5-O-(1-Carboxyvinyl)-3-phosphoshikimate + Phosphate  (cytosol)
   Genes: PP_1770

7. chorismate synthase, EC 4.2.3.5
   5-O-(1-Carboxyvinyl)-3-phosphoshikimate => Chorismate + Phosphate  (cytosol)
   Genes: PP_1830 or 12633_01392

8. anthranilate synthase, EC 4.1.3.27
   Chorismate + L-Glutamine => Anthranilate + L-Glutamate + H+ + Pyruvate  (cytosol)
   Genes: PP_0417 and PP_0420

9. anthranilate phosphoribosyltransferase, EC 2.4.2.18
   Anthranilate + 5-Phospho-alpha-D-ribose 1-diphosphate => Diphosphate + N-(5-Phospho-D-ribosyl)anthranilate  (cytosol)
   Genes: PP_0421

10. phosphoribosylanthranilate isomerase irreversible, EC 5.3.1.24
   N-(5-Phospho-D-ribosyl)anthranilate => 1-(2-Carboxyphenylamino)-1-deoxy-D-ribulose 5-phosphate  (cytosol)
   Genes: PP_1995

11. indole 3 glycerol phosphate synthase, EC 4.1.1.48
   1-(2-Carboxyphenylamino)-1-deoxy-D-ribulose 5-phosphate + H+ => C'-(3-Indolyl)-glycerol 3-phosphate + CO2 + H2O  (cytosol)
   Genes: PP_0422 or 12633_00457

12. tryptophan synthase indoleglycerol phosphate, EC 4.2.1.20
   C'-(3-Indolyl)-glycerol 3-phosphate + L-Serine => Glyceraldehyde 3-phosphate + H2O + L-Tryptophan  (cytosol)
   Genes: PP_0082 and PP_0083

13. tryptophan synthase indoleglycerol phosphate, EC 4.2.1.20
   C'-(3-Indolyl)-glycerol 3-phosphate => Glyceraldehyde 3-phosphate + Indole  (cytosol)
   Genes: PP_0082 and PP_0083

14. tryptophan synthase indole, EC 4.2.1.20
   Indole + L-Serine => H2O + L-Tryptophan  (cytosol)
   Genes: PP_0082 and PP_0083

15. phenylalanine transaminase, EC 2.6.1.58
   2-Oxoglutarate + L-Phenylalanine <=> L-Glutamate + Phenylpyruvate  (cytosol)
   Genes: PP_1972 or PP_3590

16. tyrosine transaminase, EC 2.6.1.5
   2-Oxoglutarate + L-Tyrosine <=> 3-(4-Hydroxyphenyl)pyruvate + L-Glutamate  (cytosol)
   Genes: tyrB [a31753_01544]

17. chorismate mutase, EC 5.4.99.5
   Chorismate => Prephenate  (cytosol)
   Genes: PP_1769

18. prephenate dehydrogenase, EC 1.3.1.12
   NAD+ + Prephenate => 3-(4-Hydroxyphenyl)pyruvate + CO2 + NADH  (cytosol)
   Genes: PP_1770

19. prephenate dehydratase, EC 4.2.1.51
   H+ + Prephenate => CO2 + H2O + Phenylpyruvate  (cytosol)
   Genes: PP_1769